Pathway: Folate biosynthesis - Synechococcus sp. CC9902
KEGG pathway sye00790
Organism: Synechococcus sp. CC9902 (Prokaryotes > Bacteria > Cyanobacteriota > Synechococcus)
Projected from a reference pathway through KEGG orthologs, so not all of it need apply to this organism.
Class: Metabolism > Metabolism of cofactors and vitamins

[PreQ1 biosynthesis, GTP => 7-Aminomethyl-7-deazaguanine (module M00988, complete in this genome)]
1) GTP => Formamidopyrimidine nucleoside triphosphate. GTP + H2O <=> Formamidopyrimidine nucleoside triphosphate (R00428, EC 3.5.4.16). Catalysed by GTP cyclohydrolase IA: Syncc9902_1631.
2) Formamidopyrimidine nucleoside triphosphate => 2,5-Diaminopyrimidine nucleoside triphosphate. Formamidopyrimidine nucleoside triphosphate + H2O <=> 2,5-Diaminopyrimidine nucleoside triphosphate + Formate (R05046, EC 3.5.4.16). Catalysed by GTP cyclohydrolase IA: Syncc9902_1631.
3) 2,5-Diaminopyrimidine nucleoside triphosphate <=> 2,5-Diamino-6-(5'-triphosphoryl-3',4'-trihydroxy-2'-oxopentyl)-amino-4-oxopyrimidine (R05048, EC 3.5.4.16). Catalysed by GTP cyclohydrolase IA: Syncc9902_1631.
4) 2,5-Diamino-6-(5'-triphosphoryl-3',4'-trihydroxy-2'-oxopentyl)-amino-4-oxopyrimidine => 7,8-Dihydroneopterin 3'-triphosphate. 7,8-Dihydroneopterin 3'-triphosphate + H2O <=> 2,5-Diamino-6-(5'-triphosphoryl-3',4'-trihydroxy-2'-oxopentyl)-amino-4-oxopyrimidine (R04639, EC 3.5.4.16). Catalysed by GTP cyclohydrolase IA: Syncc9902_1631.
5) 7,8-Dihydroneopterin 3'-triphosphate => 6-Carboxy-5,6,7,8-tetrahydropterin. 7,8-Dihydroneopterin 3'-triphosphate + H2O <=> 6-Carboxy-5,6,7,8-tetrahydropterin + Acetaldehyde + Triphosphate (R09959, EC 4.1.2.50). Catalysed by 6-pyruvoyltetrahydropterin/6-carboxytetrahydropterin synthase: Syncc9902_0347, Syncc9902_0910.
6) 6-Carboxy-5,6,7,8-tetrahydropterin => 7-Carboxy-7-carbaguanine. 6-Carboxy-5,6,7,8-tetrahydropterin <=> 7-Carboxy-7-carbaguanine + Ammonia (R10002, EC 4.3.99.3). Catalysed by 7-carboxy-7-deazaguanine synthase: Syncc9902_2236.
7) 7-Carboxy-7-carbaguanine => 7-Cyano-7-carbaguanine. 2 ATP + Ammonia + 7-Carboxy-7-carbaguanine <=> 2 AMP + 2 Diphosphate + 7-Cyano-7-carbaguanine (R09978, EC 6.3.4.20). Catalysed by 7-cyano-7-deazaguanine synthase: Syncc9902_2238.
8) 7-Cyano-7-carbaguanine => 7-Aminomethyl-7-carbaguanine. 7-Aminomethyl-7-carbaguanine + 2 NADP+ <=> 7-Cyano-7-carbaguanine + 2 NADPH + 2 H+ (R07605, EC 1.7.1.13). Catalysed by 7-cyano-7-deazaguanine reductase: Syncc9902_0471.

[Molybdenum cofactor biosynthesis, GTP => molybdenum cofactor (module M00880, complete in this genome)]
1) GTP => (8S)-3',8-Cyclo-7,8-dihydroguanosine 5'-triphosphate. GTP + S-Adenosyl-L-methionine + Reduced acceptor <=> (8S)-3',8-Cyclo-7,8-dihydroguanosine 5'-triphosphate + 5'-Deoxyadenosine + L-Methionine + Acceptor (R09394, EC 4.1.99.22). Catalysed by GTP 3',8-cyclase: Syncc9902_2269.
2) (8S)-3',8-Cyclo-7,8-dihydroguanosine 5'-triphosphate => Precursor Z. (8S)-3',8-Cyclo-7,8-dihydroguanosine 5'-triphosphate + H2O <=> Precursor Z + Diphosphate (R11372, EC 4.6.1.17). Catalysed by cyclic pyranopterin monophosphate synthase: Syncc9902_2276.
3) Precursor Z => Molybdopterin. Precursor Z + 2 Thiocarboxy-[sulfur-carrier protein] <=> Molybdopterin + 2 Sulfur-carrier protein (R09395, EC 2.8.1.12). Catalysed by molybdopterin synthase catalytic subunit: Syncc9902_2279.
4) Molybdopterin => Adenylated molybdopterin. ATP + Molybdopterin <=> Diphosphate + Adenylated molybdopterin (R09726, EC 2.7.7.75). Catalysed by molybdopterin adenylyltransferase: Syncc9902_2281.
5) Adenylated molybdopterin => Molybdoenzyme molybdenum cofactor. Adenylated molybdopterin + Molybdate <=> Molybdoenzyme molybdenum cofactor + AMP + H2O (R09735, EC 2.10.1.1). Catalysed by molybdopterin molybdotransferase: Syncc9902_2277.

[Tetrahydrofolate biosynthesis, GTP => THF (module M00126, partly present)]
1) GTP => Formamidopyrimidine nucleoside triphosphate. Reaction R00428 (Syncc9902_1631), as in step 1 of module M00988.
2) Formamidopyrimidine nucleoside triphosphate => 2,5-Diaminopyrimidine nucleoside triphosphate. Reaction R05046 (Syncc9902_1631), as in step 2 of module M00988.
3) 2,5-Diaminopyrimidine nucleoside triphosphate => 2,5-Diamino-6-(5'-triphosphoryl-3',4'-trihydroxy-2'-oxopentyl)-amino-4-oxopyrimidine. Reaction R05048 (Syncc9902_1631), as in step 3 of module M00988.
4) 2,5-Diamino-6-(5'-triphosphoryl-3',4'-trihydroxy-2'-oxopentyl)-amino-4-oxopyrimidine => 7,8-Dihydroneopterin 3'-triphosphate. Reaction R04639 (Syncc9902_1631), as in step 4 of module M00988.
5) 7,8-Dihydroneopterin 3'-triphosphate => Dihydroneopterin phosphate. Reaction R04638. No gene is listed for this step.
6) Dihydroneopterin phosphate => 7,8-Dihydroneopterin. Reaction R04621. No gene is listed for this step.
7) 7,8-Dihydroneopterin => 6-(Hydroxymethyl)-7,8-dihydropterin. 7,8-Dihydroneopterin <=> Glycolaldehyde + 6-(Hydroxymethyl)-7,8-dihydropterin (R03504, EC 4.1.2.25). Catalysed by 7,8-dihydroneopterin aldolase/epimerase/oxygenase: Syncc9902_0928.
8) 6-(Hydroxymethyl)-7,8-dihydropterin => 6-Hydroxymethyl-7,8-dihydropterin diphosphate. ATP + 6-(Hydroxymethyl)-7,8-dihydropterin <=> AMP + 6-Hydroxymethyl-7,8-dihydropterin diphosphate (R03503, EC 2.7.6.3). Catalysed by 2-amino-4-hydroxy-6-hydroxymethyldihydropteridine diphosphokinase: Syncc9902_0237.
9) From the product of step 7: 6-(Hydroxymethyl)-7,8-dihydropterin => Dihydropteroate. 6-(Hydroxymethyl)-7,8-dihydropterin + 4-Aminobenzoate <=> Dihydropteroate + H2O (R03066, EC 2.5.1.15). Catalysed by dihydropteroate synthase: Syncc9902_0829.
10) From the product of step 8: 6-Hydroxymethyl-7,8-dihydropterin diphosphate => Dihydropteroate. 6-Hydroxymethyl-7,8-dihydropterin diphosphate + 4-Aminobenzoate <=> Diphosphate + Dihydropteroate (R03067, EC 2.5.1.15). Catalysed by dihydropteroate synthase: Syncc9902_0829.
11) Dihydropteroate => Dihydrofolate. ATP + Dihydropteroate + L-Glutamate <=> ADP + Orthophosphate + Dihydrofolate (R02237, EC 6.3.2.12, 6.3.2.17). Catalysed by dihydrofolate synthase / folylpolyglutamate synthase: Syncc9902_1535.
12) Dihydrofolate <=> Tetrahydrofolate. Reaction R00936 or R00939. No gene is listed for this step.

[Further reactions]
- GTP => 2,5-Diamino-6-(5-phospho-D-ribosylamino)pyrimidin-4(3H)-one. GTP + 4 H2O <=> Formate + 2,5-Diamino-6-(5-phospho-D-ribosylamino)pyrimidin-4(3H)-one + 2 Orthophosphate (R00425, EC 3.5.4.25). Catalysed by 3,4-dihydroxy 2-butanone 4-phosphate synthase / GTP cyclohydrolase II: Syncc9902_1098.
- 7,8-Dihydroneopterin 3'-triphosphate => 6-Pyruvoyltetrahydropterin. 7,8-Dihydroneopterin 3'-triphosphate <=> 6-Pyruvoyltetrahydropterin + Triphosphate (R04286, EC 4.2.3.12). Catalysed by 6-pyruvoyltetrahydropterin/6-carboxytetrahydropterin synthase: Syncc9902_0347, Syncc9902_0910.
- 7,8-Dihydroneopterin => 7,8-Dihydroxanthopterin. 7,8-Dihydroneopterin + Oxygen <=> 7,8-Dihydroxanthopterin + Formate + Glycolaldehyde (R11037, EC 1.13.11.81). Catalysed by 7,8-dihydroneopterin aldolase/epimerase/oxygenase: Syncc9902_0928.
- 7,8-Dihydroneopterin <=> 7,8-Dihydromonapterin (R11073, EC 5.1.99.8). Catalysed by 7,8-dihydroneopterin aldolase/epimerase/oxygenase: Syncc9902_0928.
- Tetrahydrofolate <=> THF-L-glutamate. ATP + Tetrahydrofolate + L-Glutamate <=> ADP + Orthophosphate + THF-L-glutamate (R00942, EC 6.3.2.17). Catalysed by dihydrofolate synthase / folylpolyglutamate synthase: Syncc9902_1535.
- 4a-Hydroxytetrahydrobiopterin => Dihydrobiopterin. 4a-Hydroxytetrahydrobiopterin <=> Dihydrobiopterin + H2O (R04734, EC 4.2.1.96). Catalysed by 4a-hydroxytetrahydrobiopterin dehydratase: Syncc9902_1689, Syncc9902_1356.
- Molybdoenzyme molybdenum cofactor => Guanylyl molybdenum cofactor. Molybdoenzyme molybdenum cofactor + GTP <=> Guanylyl molybdenum cofactor + Diphosphate (R11581, EC 2.7.7.77). Catalysed by molybdenum cofactor guanylyltransferase: Syncc9902_2270.
- Chorismate => 4-Amino-4-deoxychorismate. Chorismate + L-Glutamine <=> 4-Amino-4-deoxychorismate + L-Glutamate (R01716, EC 2.6.1.85). Catalysed by para-aminobenzoate synthetase component II: Syncc9902_2128; para-aminobenzoate synthetase component I: Syncc9902_2239.
- THF-polyglutamate <=> THF-polyglutamate. ATP + THF-polyglutamate(n) + L-Glutamate <=> ADP + Orthophosphate + THF-polyglutamate(n+1) (R04241, EC 6.3.2.17). Catalysed by dihydrofolate synthase / folylpolyglutamate synthase: Syncc9902_1535.

[Compounds on the reference map, across all species]
GTP; Tetrahydrofolate; 5-Phospho-alpha-D-ribose 1-diphosphate; 4-Hydroxybenzoate; Chorismate; Glycolaldehyde; Dihydrobiopterin; Tetrahydrobiopterin; Dihydrofolate; Folate; 4-Aminobenzoate; Sepiapterin; Dihydropteroate; 5,6,7,8-Tetrahydromethanopterin; 6-(Hydroxymethyl)-7,8-dihydropterin; 2,5-Diamino-6-(5-phospho-D-ribosylamino)pyrimidin-4(3H)-one; Pyrimidodiazepine; 7,8-Dihydrobiopterin; THF-polyglutamate; 6-Pyruvoyltetrahydropterin; 6-Lactoyl-5,6,7,8-tetrahydropterin; 6-Hydroxymethyl-7,8-dihydropterin diphosphate; 7,8-Dihydroneopterin; 7,8-Dihydroneopterin 3'-triphosphate; Formamidopyrimidine nucleoside triphosphate; 2,5-Diaminopyrimidine nucleoside triphosphate; Molybdopterin; Dihydroneopterin phosphate; Neopterin; 7,8-Dihydromethanopterin; 2,5-Diamino-6-(5'-triphosphoryl-3',4'-trihydroxy-2'-oxopentyl)-amino-4-oxopyrimidine; Biopterin; THF-L-glutamate; 4-Amino-4-deoxychorismate; 4a-Hydroxytetrahydrobiopterin; 7-Cyano-7-carbaguanine; 7-Aminomethyl-7-carbaguanine; Molybdoenzyme molybdenum cofactor; Precursor Z; Tetrahydrosarcinapterin; Adenylated molybdopterin; Guanylyl molybdenum cofactor; 6-Carboxy-5,6,7,8-tetrahydropterin; 7-Carboxy-7-carbaguanine; L-threo-Tetrahydrobiopterin; 4-(beta-D-Ribofuranosyl)aniline 5'-phosphate; N-[(7,8-Dihydropterin-6-yl)methyl]-4-(beta-D-ribofuranosyl)aniline 5'-phosphate; 7,8-Dihydroneopterin 2'-phosphate; 7,8-Dihydroneopterin 2',3'-cyclic phosphate; 5,6,7,8-Tetrahydromonapterin; 7,8-Dihydromonapterin; 7,8-Dihydroxanthopterin; 7,8-Dihydromonapterin 3'-triphosphate; 4-(beta-D-Ribofuranosyl)phenol 5'-phosphate; (8S)-3',8-Cyclo-7,8-dihydroguanosine 5'-triphosphate; Cytidylyl molybdenum cofactor; Thio-molybdenum cofactor; 6-(1'-Hydroxy-2'-oxopropyl)-tetrahydropterin

[Modules complete in this genome]
- Molybdenum cofactor biosynthesis, GTP => molybdenum cofactor (M00880)
- PreQ1 biosynthesis, GTP => 7-Aminomethyl-7-deazaguanine (M00988)

[Related pathways]
- Purine metabolism; Phenylalanine, tyrosine and tryptophan biosynthesis; One carbon pool by folate; Methane metabolism
